De Novo Triacylglycerol Biosynthesis TG(20:0/i-24:0/a-13:0) (PW142580)

Organism: Mus musculus
Category: Metabolic
Propagated by homology from PW035303

Description
A triglyceride (TG, triacylglycerol, TAG, or triacylglyceride) is an ester derived from glycerol and three fatty acids. Triglycerides are the main constituents of body fat in humans and other animals, as well as vegetable fat. They are also present in the blood to enable the bidirectional transference of adipose fat and blood glucose from the liver, and are a major component of human skin oils. (Wikipedia) De novo biosynthesis of triglycerides is also known as the phosphatidic acid pathway, and it is mainly associated with the liver and adipose tissue. All membrane-localized enzymes are coloured dark green in the image. First, dihydroxyacetone phosphate (or glycerone phosphate) from glycolysis is used by the cytosolic enzyme glycerol-3-phosphate dehydrogenase [NAD(+)] to synthesize sn-glycerol 3-phosphate. Second, the mitochondrial outer membrane enzyme glycerol-3-phosphate acyltransferase esterifies an acyl-group to the sn-1 position of sn-glycerol 3-phosphate to form 1-acyl-sn-glycerol 3-phosphate (lysophosphatidic acid or LPA). The next three steps are localized to the endoplasmic reticulum membrane. The enzyme 1-acyl-sn-glycerol-3-phosphate acyltransferase converts LPA into phosphatidic acid (1,2-diacyl-sn-glycerol 3-phosphate) by esterifying an acyl-group to the sn-2 position of the glycerol backbone. Next, magnesium-dependent phosphatidate phosphatase catalyzes the conversion of phosphatidic acid into diacylglycerol. Last, the enzyme diacylglycerol O-acyltransferase synthesizes triacylglycerol from diacylglycerol and a fatty acyl-CoA.

Reactions among these elements
1. Dihydroxyacetone phosphate + NADH => Glycerol 3-phosphate + NAD; catalysed by Glycerol-3-phosphate dehydrogenase [NAD(+)], cytoplasmic (Gpd1)
2. Eicosanoyl-CoA + Glycerol 3-phosphate => Coenzyme A + LysoPA(20:0/0:0); catalysed by Glycerol-3-phosphate acyltransferase (Gpam)
3. LysoPA(20:0/0:0) + Isotetracosanoyl-CoA => Coenzyme A + PA(20:0/i-24:0); catalysed by 1-Acyl-sn-glycerol-3-phosphate acyltransferase (Agpat2)
4. PA(20:0/i-24:0) + Water => DG(20:0/i-24:0/0:0) + Phosphate; catalysed by Phosphatidate phosphatase (Lpin1)
5. DG(20:0/i-24:0/0:0) + Anteisotridecanoyl-CoA => TG(20:0/i-24:0/a-13:0) + Coenzyme A; catalysed by Diacylglycerol O-acyltransferase

Proteins
Glycerol-3-phosphate dehydrogenase [NAD(+)], cytoplasmic (Gpd1, P13707); Glycerol-3-phosphate dehydrogenase [NAD(+)], cytoplasmic (Gpd1, Q5DTS5); Glycerol-3-phosphate acyltransferase; 1-acyl-sn-glycerol-3-phosphate acyltransferase

Genes in the diagram
Gpam, Agpat1, Lpin1, Dgat1

Metabolites
Anteisotridecanoyl-CoA; Coenzyme A; DG(20:0/i-24:0/0:0); Dihydroxyacetone phosphate; Eicosanoyl-CoA; Glycerol 3-phosphate; Hydrogen Ion; Isotetracosanoyl-CoA; LysoPA(20:0/0:0); NAD; NADH; PA(20:0/i-24:0); Phosphate; TG(20:0/i-24:0/a-13:0); Water